Anaplerotic Reactions in an organism or community that the file does not name
Subsystem of A3R12 (sirno/niche_expansion_data), a genome-scale metabolic model of an organism or community that the file does not name. It holds 7 reactions and 9 genes.
The model file names no subsystems; reactions are grouped by the subsystem or pathway that their identifiers have in BiGG, VMH, KEGG or MetaCyc, so a group may be only a fragment of its pathway.

reaction | equation | compartment | EC | gene rule | PMID
Isocitrate lyase | Isocitrate -> Glyoxylate + Succinate | cytosol | 4.1.3.1 | SEED_fig_6666666_304701_peg_1682 | -
Malate synthase | Acetyl-CoA + Glyoxylate + H2O -> Coenzyme A + H+ + L-Malate | cytosol | 2.3.3.9 | SEED_fig_6666666_304701_peg_1680 | -
Malic enzyme (NAD) | L-Malate + Nicotinamide adenine dinucleotide -> CO2 + Nicotinamide adenine dinucleotide - reduced + Pyruvate | cytosol | 1.1.1.39 | SEED_fig_6666666_304701_peg_1409 or SEED_fig_6666666_304701_peg_521 | -
Inorganic diphosphatase | H2O + Diphosphate -> H+ + 2 Phosphate | cytosol | 3.6.1.1 | SEED_fig_6666666_304701_peg_1303 or SEED_fig_6666666_304701_peg_136 or SEED_fig_6666666_304701_peg_645 | -
Inorganic triphosphatase | H2O + Inorganic triphosphate -> H+ + Phosphate + Diphosphate | cytosol | 3.6.1.25 | SEED_fig_6666666_304701_peg_136 or SEED_fig_6666666_304701_peg_645 | -
Phosphoenolpyruvate carboxylase | CO2 + H2O + Phosphoenolpyruvate -> H+ + Oxaloacetate + Phosphate | cytosol | 4.1.1.31 | SEED_fig_6666666_304701_peg_884 | -
Phosphoenolpyruvate carboxykinase | ATP + Oxaloacetate -> ADP + CO2 + Phosphoenolpyruvate | cytosol | 4.1.1.49 | SEED_fig_6666666_304701_peg_2425 | -

Genes: SEED_fig_6666666_304701_peg_1682, SEED_fig_6666666_304701_peg_1680, SEED_fig_6666666_304701_peg_1409, SEED_fig_6666666_304701_peg_521, SEED_fig_6666666_304701_peg_1303, SEED_fig_6666666_304701_peg_136, SEED_fig_6666666_304701_peg_645, SEED_fig_6666666_304701_peg_884, SEED_fig_6666666_304701_peg_2425